# Cardiolipin Biosynthesis CL(13:0/i-15:0/i-22:0/23:0) (SMP0198003)

Organism: Homo sapiens
Category: Metabolite Pathway / Metabolic

## Description
Cardiolipin (CL) is an important component of the inner mitochondrial membrane where it constitutes about 20% of the total lipid composition. It is essential for the optimal function of numerous enzymes that are involved in mitochondrial energy metabolism (Wikipedia). Cardiolipin biosynthesis occurs mainly in the mitochondria, but there also exists an alternative synthesis route for CDP-diacylglycerol that takes place in the endoplasmic reticulum. This second route may supplement this pathway. All membrane-localized enzymes are coloured dark green in the image. First, dihydroxyacetone phosphate (or glycerone phosphate) from glycolysis is used by the cytosolic enzyme glycerol-3-phosphate dehydrogenase [NAD(+)] to synthesize sn-glycerol 3-phosphate. Second, the mitochondrial outer membrane enzyme glycerol-3-phosphate acyltransferase esterifies an acyl-group to the sn-1 position of sn-glycerol 3-phosphate to form 1-acyl-sn-glycerol 3-phosphate (lysophosphatidic acid or LPA). Third, the enzyme 1-acyl-sn-glycerol-3-phosphate acyltransferase converts LPA into phosphatidic acid (PA or 1,2-diacyl-sn-glycerol 3-phosphate) by esterifying an acyl-group to the sn-2 position of the glycerol backbone. PA is then transferred to the inner mitochondrial membrane to continue cardiolipin synthesis. Fourth, magnesium-dependent phosphatidate cytidylyltransferase catalyzes the conversion of PA into CDP-diacylglycerol. Fifth, CDP-diacylglycerol--glycerol-3-phosphate 3-phosphatidyltransferase synthesizes phosphatidylglycerophosphate (PGP). Sixth, phosphatidylglycerophosphatase and protein-tyrosine phosphatase dephosphorylates PGP to form phosphatidylglycerol (PG). Last, cardiolipin synthase catalyzes the synthesis of cardiolipin by transferring a phosphatidyl group from a second CDP-diacylglycerol to PG. It requires a divalent metal cation cofactor.

## References
PMID 16678169, PMID 21173190, PMID 22409430, PMID 16460752, PMID 24549054, PMID 7772607, PMID 14702039, PMID 17974005